Model Exported from COBRA Toolbox (emilpaulitz/PCM), a genome-scale metabolic model of an organism or community that the file does not name: subsystems with one or two reactions (part 3 of 3)

MetaCyc:heptaprenyl diphosphate biosynthesis
1. (2E,6E)-farnesyl-diphosphate:isopentenyl-diphosphate farnesyltranstransferase (adding 4 isopentenyl units) (R09247), EC 2.5.1.30
   3 H+, proton + 4 [PR0101] Isopentenyl_diphosphate + [PR010301] trans_trans-Farnesyl_diphosphate -> 4 Diphosphate, Pyrophosphate + all-trans-Heptaprenyl diphosphate  (chloroplast)
   Genes: lcl_NC_053043.1_prot_XP_013464447.1_3109
   Note: Evidence and GPR from Uniprot or BRENDA

Pinene, camphor and geraniol degradation
1. 5-exo-hydroxycamphor:NAD+ oxidoreductase (R10021), EC 1.1.1.327
   NAD+ + (+)-exo-5-Hydroxycamphor -> NADH + H+, proton + (+)-Bornane-2,5-dione  (chloroplast)
   Genes: lcl_NC_053044.1_prot_XP_003601820.1_3784
   Note: Evidence and GPR from Uniprot or BRENDA

Phosphonate and phosphinate metabolism
1. 2-phosphinomethylmalate hydro-lyase [3-phosphinomethylmalate-forming]; (R11408), EC 4.2.1.166
   2-Phosphinomethylmalate -> 3-Phosphinomethylmalate  (chloroplast)
   Genes: lcl_NC_053043.1_prot_XP_003596988.1_3774 or lcl_NC_053045.1_prot_XP_003605929.1_1851 or lcl_NC_053046.1_prot_XP_003612247.1_1236
   Note: Evidence and GPR from Uniprot or BRENDA
2. 5-phospho-alpha-D-ribose 1,2-cyclic phosphate 2-phosphohydrolase (alpha-D-ribose 1,5-bisphosphate-forming) (R10205), EC 3.1.4.55
   H2O, water + alpha-D-Ribose 1,2-cyclic phosphate 5-phosphate -> D-Ribose 1,5-bisphosphate  (chloroplast)
   Genes: Potri.003G040200 or Potri.011G081600 or Potri.003G036800
   Note: Evidence and GPR from Uniprot or BRENDA

MetaCyc:plastoquinol-9 biosynthesis I
1. 4-hydroxyphenylpyruvate:oxygen oxidoreductase (hydroxylating,decarboxylating); 1.13.11.27 (R02521)
   O2, oxygen + 3-(4-Hydroxyphenyl)pyruvate -> CO2, carbon dioxide + Homogentisate  (chloroplast)
   Genes: AT1G06570

Sesquiterpenoid and triterpenoid biosynthesis
1. (2E,6E)-farnesol:NAD+ 1-oxidoreductase (R10412), EC 1.1.1.354
   NAD+ + (2E,6E)-Farnesol -> NADH + H+, proton + 2-trans,6-trans-Farnesal  (chloroplast)
   Genes: GRMZM5G836994_T01.CDS
   Note: Evidence and GPR from Uniprot or BRENDA

Flavonoid biosynthesis
1. UDP-alpha-D-glucose:phloretin 2'-O-D-glucosyltransferase (R12088), EC 2.4.1.357
   UDP-Glucose + Phloretin -> Uridine diphosphate + H+, proton + Phlorizin  (chloroplast)
   Genes: GRMZM2G114354_T05.CDS or GRMZM2G114354_T01.CDS or GRMZM2G114354_T03.CDS or GRMZM2G114354_T02.CDS or GRMZM2G114354_T04.CDS
   Note: Evidence and GPR from Uniprot or BRENDA

MetaCyc:octaprenyl diphosphate biosynthesis
1. (2E,6E)-farnesyl-diphosphate:isopentenyl-diphosphate farnesyltranstransferase (adding 5 isopentenyl units) (R09248), EC 2.5.1.90
   3 H+, proton + 5 [PR0101] Isopentenyl_diphosphate + [PR010301] trans_trans-Farnesyl_diphosphate -> 5 Diphosphate, Pyrophosphate + all-trans-Octaprenyl diphosphate  (chloroplast)
   Genes: GRMZM2G112728_T05.CDS or GRMZM2G163809_T05.CDS or GRMZM2G112728_T03.CDS or GRMZM2G115077_T01.CDS or GRMZM2G112728_T01.CDS or GRMZM2G163809_T03.CDS or GRMZM2G163809_T06.CDS or GRMZM2G112728_T06.CDS or GRMZM2G112728_T04.CDS or GRMZM2G163809_T04.CDS or GRMZM2G112728_T02.CDS or GRMZM2G163809_T01.CDS or GRMZM2G163809_T02.CDS
   Note: Evidence and GPR from Uniprot or BRENDA

Styrene degradation
1. 4-fumarylacetoacetate fumarylhydrolase (R01364), EC 3.7.1.2
   2 H+, proton + Fumarate + Acetoacetate -> H2O, water + 4-Fumarylacetoacetate  (chloroplast)
   Genes: GRMZM2G177937_T02.CDS or GRMZM2G177937_T01.CDS or GRMZM2G177937_T03.CDS or GRMZM2G088305_T01.CDS or GRMZM2G029566_T02.CDS or GRMZM2G093359_T02.CDS or GRMZM2G029566_T01.CDS or GRMZM2G093359_T01.CDS or GRMZM2G029566_T03.CDS
   Note: Evidence and GPR from Uniprot or BRENDA
2. AMID5 (R05551), EC 3.5.1.4
   H2O, water + H+, proton + Acrylamide -> Ammonia + Acrylic acid  (chloroplast)
   Genes: GRMZM2G022192_T01.CDS or GRMZM5G819320_T01.CDS or GRMZM2G022192_T03.CDS or GRMZM5G819320_T02.CDS or GRMZM2G022192_T02.CDS or GRMZM2G443495_T02.CDS or GRMZM2G053466_T07.CDS or GRMZM2G169087_T01.CDS or GRMZM2G117614_T01.CDS or GRMZM2G053466_T08.CDS or GRMZM2G117614_T04.CDS or GRMZM2G111309_T01.CDS or GRMZM2G053466_T04.CDS or GRMZM2G443495_T04.CDS or GRMZM2G443495_T05.CDS or GRMZM2G159542_T02.CDS or GRMZM2G117614_T03.CDS or GRMZM2G443495_T01.CDS or GRMZM2G053466_T03.CDS or GRMZM2G159542_T01.CDS or GRMZM2G053466_T01.CDS or GRMZM2G053466_T02.CDS or GRMZM2G103825_T01.CDS or GRMZM2G023023_T01.CDS or GRMZM2G053466_T06.CDS or GRMZM2G443495_T03.CDS or GRMZM2G117614_T02.CDS or GRMZM2G053466_T05.CDS
   Note: Evidence and GPR from Uniprot or BRENDA

MetaCyc:L-arginine degradation X (arginine monooxygenase pathway)
1. 4-guanidinobutanamide amidohydrolase (R03180), EC 3.5.1.4
   H2O, water + H+, proton + 4-Guanidinobutanamide -> Ammonia + 4-Guanidinobutanoate  (chloroplast)
   Genes: GRMZM2G022192_T01.CDS or GRMZM5G819320_T01.CDS or GRMZM2G022192_T03.CDS or GRMZM5G819320_T02.CDS or GRMZM2G022192_T02.CDS or GRMZM2G443495_T02.CDS or GRMZM2G053466_T07.CDS or GRMZM2G169087_T01.CDS or GRMZM2G117614_T01.CDS or GRMZM2G053466_T08.CDS or GRMZM2G117614_T04.CDS or GRMZM2G111309_T01.CDS or GRMZM2G053466_T04.CDS or GRMZM2G443495_T04.CDS or GRMZM2G443495_T05.CDS or GRMZM2G159542_T02.CDS or GRMZM2G117614_T03.CDS or GRMZM2G443495_T01.CDS or GRMZM2G053466_T03.CDS or GRMZM2G159542_T01.CDS or GRMZM2G053466_T01.CDS or GRMZM2G053466_T02.CDS or GRMZM2G103825_T01.CDS or GRMZM2G023023_T01.CDS or GRMZM2G053466_T06.CDS or GRMZM2G443495_T03.CDS or GRMZM2G117614_T02.CDS or GRMZM2G053466_T05.CDS
   Note: Evidence and GPR from Uniprot or BRENDA

MetaCyc:indole-3-acetate biosynthesis II
1. indole-3-acetamide amidohydrolase (R03096), EC 3.5.1.4
   H2O, water + H+, proton + (Indol-3-yl)acetamide -> Ammonia + Indole-3-acetate  (chloroplast)
   Genes: GRMZM2G022192_T01.CDS or GRMZM5G819320_T01.CDS or GRMZM2G022192_T03.CDS or GRMZM5G819320_T02.CDS or GRMZM2G022192_T02.CDS or GRMZM2G443495_T02.CDS or GRMZM2G053466_T07.CDS or GRMZM2G169087_T01.CDS or GRMZM2G117614_T01.CDS or GRMZM2G053466_T08.CDS or GRMZM2G117614_T04.CDS or GRMZM2G111309_T01.CDS or GRMZM2G053466_T04.CDS or GRMZM2G443495_T04.CDS or GRMZM2G443495_T05.CDS or GRMZM2G159542_T02.CDS or GRMZM2G117614_T03.CDS or GRMZM2G443495_T01.CDS or GRMZM2G053466_T03.CDS or GRMZM2G159542_T01.CDS or GRMZM2G053466_T01.CDS or GRMZM2G053466_T02.CDS or GRMZM2G103825_T01.CDS or GRMZM2G023023_T01.CDS or GRMZM2G053466_T06.CDS or GRMZM2G443495_T03.CDS or GRMZM2G117614_T02.CDS or GRMZM2G053466_T05.CDS
   Note: Evidence and GPR from Uniprot or BRENDA

MetaCyc:pyrimidine deoxyribonucleotides dephosphorylation
1. dUTP nucleotidohydrolase (R02100), EC 3.6.1.23
   H2O, water + H+, proton + dUTP -> Diphosphate, Pyrophosphate + dUMP  (chloroplast)
   Genes: unknown gene
   Note: Evidence and GPR from Uniprot or BRENDA

MetaCyc:1D-myo-inositol hexakisphosphate biosynthesis III (Spirodela polyrrhiza)
1. ATP:1D-myo-inositol 3-phosphotransferase; (R07279), EC 2.7.1.64
   Adenosine 5-triphosphate + H+, proton + myo-Inositol -> Adenosine 5-diphosphate + 1D-myo-Inositol 3-phosphate  (chloroplast)
   Genes: unknown gene
   Note: Evidence and GPR from Uniprot or BRENDA

MetaCyc:UDP-beta-L-arabinose biosynthesis I (from UDP-alpha-D-xylose)
1. UDP-L-arabinose 4-epimerase (R01473), EC 5.1.3.5
   UDP-L-arabinose <-> UDP-D-xylose  (chloroplast)
   Genes: Potri.016G020000 or Potri.011G156100 or Potri.001G459700 or Potri.006G022000
   Note: Evidence and GPR from Uniprot or BRENDA

MetaCyc:mannitol biosynthesis
1. D-mannitol-1-phosphate:NADP+ 6-oxidoreductase (R01817), EC 1.1.1.224
   NADPH + 3 H+, proton + D-Mannose 6-phosphate -> NADP+ + D-Mannitol 1-phosphate  (chloroplast)
   Genes: Potri.014G144700 or Potri.009G125100
   Note: Evidence and GPR from Uniprot or BRENDA
2. D-mannose-6-phosphate aldose-ketose-isomerase (R00772), EC 5.3.1.8
   2 H+, proton + D-Mannose 6-phosphate -> D-Fructose 6-phosphate  (chloroplast)
   Genes: Potri.004G099100 or Potri.017G115500
   Note: Evidence and GPR from Uniprot or BRENDA

MetaCyc:UDP-alpha-D-galacturonate biosynthesis I (from UDP-D-glucuronate)
1. UDP-glucuronate 4-epimerase (R01385), EC 5.1.3.6
   UDP-glucuronate <-> UDP-D-galacturonate  (chloroplast)
   Genes: Potri.006G178500 or Potri.002G116800 or Potri.002G146500 or Potri.001G320000 or Potri.014G068400 or Potri.003G114600 or Potri.018G100400 or Potri.012G128200 or Potri.017G059100
   Note: Evidence and GPR from Uniprot or BRENDA

MetaCyc:phosphatidylethanolamine biosynthesis II
1. ATP:ethanolamine O-phosphotransferase (R01468), EC 2.7.1.82
   Adenosine 5-triphosphate + H+, proton + Ethanolamine -> Adenosine 5-diphosphate + Ethanolamine phosphate  (chloroplast)
   Genes: Potri.002G063700 or Potri.005G197500 or Potri.003G193000 or Potri.001G032000 or Potri.006G120700
   Note: Evidence and GPR from Uniprot or BRENDA

MetaCyc:pyrimidine ribonucleosides salvage II
1. cytidine aminohydrolase (R01878), EC 3.5.4.5
   H2O, water + H+, proton + Cytidine -> Ammonia + Uridine  (chloroplast)
   Genes: Potri.006G150600 or Potri.018G066400
   Note: Evidence and GPR from Uniprot or BRENDA

MetaCyc:coenzyme A biosynthesis II (eukaryotic)
1. N-[(R)-4'-phosphopantothenoyl]-L-cysteine carboxy-lyase (R03269), EC 4.1.1.36
   (R)-4'-Phosphopantothenoyl-L-cysteine -> CO2, carbon dioxide + Pantetheine 4'-phosphate  (chloroplast)
   Genes: Potri.015G089600 or Potri.015G089400
   Note: Evidence and GPR from Uniprot or BRENDA
2. ATP:pantetheine-4'-phosphate adenylyltransferase (R03035), EC 2.7.7.3
   Adenosine 5-triphosphate + H+, proton + Pantetheine 4'-phosphate -> Diphosphate, Pyrophosphate + Dephospho-CoA  (chloroplast)
   Note: Evidence and GPR from Uniprot or BRENDA

MetaCyc:UDP-alpha-D-xylose biosynthesis
1. UDP-D-glucuronate carboxy-lyase (UDP-D-xylose-forming) (R01384), EC 4.1.1.35
   UDP-glucuronate -> CO2, carbon dioxide + UDP-D-xylose  (chloroplast)
   Genes: Potri.004G189900 or Potri.009G150600 or Potri.014G129200 or Potri.002G204400 or Potri.016G080500 or Potri.008G053100 or Potri.006G214000 or Potri.001G237200 or Potri.010G207200
   Note: Evidence and GPR from Uniprot or BRENDA

MetaCyc:urea degradation II
1. urea amidohydrolase (R00131), EC 3.5.1.5
   H2O, water + 2 H+, proton + Urea -> CO2, carbon dioxide + 2 Ammonia  (chloroplast)
   Genes: Potri.008G177900
   Note: Evidence and GPR from Uniprot or BRENDA

MetaCyc:pseudouridine degradation
1. ATP:pseudouridine 5'-phosphotransferase (R03315), EC 2.7.1.83
   Adenosine 5-triphosphate + H+, proton + Pseudouridine -> Adenosine 5-diphosphate + Pseudouridine 5'-phosphate  (chloroplast)
   Genes: Potri.004G151600 or Potri.004G152100
   Note: Evidence and GPR from Uniprot or BRENDA
2. uracil hydro-lyase (adding D-ribose 5-phosphate;pseudouridine-5'-phosphate-forming) (R01055), EC 4.2.1.70
   2 H+, proton + Uracil + D-Ribose 5-phosphate <-> H2O, water + Pseudouridine 5'-phosphate  (chloroplast)
   Genes: Potri.013G154200 or Potri.009G048600 or Potri.002G014366 or Potri.005G199300 or Potri.002G014432 or Potri.005G247000 or Potri.001G254001
   Note: Evidence and GPR from Uniprot or BRENDA

MetaCyc:GDP-L-fucose biosynthesis II (from L-fucose)
1. ATP:L-fucose 1-phosphotransferase (R03161), EC 2.7.1.52
   Adenosine 5-triphosphate + H+, proton + L-Fucose -> Adenosine 5-diphosphate + L-Fucose 1-phosphate  (chloroplast)
   Genes: Potri.002G174800 or Potri.014G101400
   Note: Evidence and GPR from Uniprot or BRENDA

MetaCyc:allantoin degradation to glyoxylate II
1. ureidoglycine aminohydrolase; (R05554), EC 3.5.3.26
   H2O, water + H+, proton + (S)-Ureidoglycine -> Ammonia + (S)-Ureidoglycolate  (chloroplast)
   Genes: Potri.001G150800 or Potri.003G083600
   Note: Evidence and GPR from Uniprot or BRENDA
2. (S)-ureidoglycolate amidohydrolase (decarboxylating) (R00469), EC 3.5.1.116
   H2O, water + 2 H+, proton + (S)-Ureidoglycolate -> CO2, carbon dioxide + 2 Ammonia + Glyoxylate  (chloroplast)
   Genes: Potri.010G076100
   Note: Evidence and GPR from Uniprot or BRENDA

Aminobenzoate degradation
1. phenol,NADPH:oxogen oxidoreductase (2-hydroxylating) (R00815), EC 1.14.13.7
   NADPH + O2, oxygen + H+, proton + Phenol -> H2O, water + NADP+ + Catechol  (chloroplast)
   Note: Evidence and GPR from Uniprot or BRENDA

MetaCyc:VTC2 cycle
1. GDP-beta-L-galactose:hexose 1-phosphate guanylyltransferase (R07678), EC 2.7.7.69
   D-Mannose 1-phosphate + GDP-L-galactose -> beta-L-Galactose 1-phosphate + GDP-mannose  (chloroplast)
   Genes: Potri.001G355600 or Potri.011G087200 or Potri.017G126100
   Note: Evidence and GPR from Uniprot or BRENDA

MetaCyc:biotin biosynthesis from 8-amino-7-oxononanoate I
1. S-adenosyl-L-methionine:8-amino-7-oxononanoate aminotransferase (R03231), EC 2.6.1.62
   S-Adenosylmethionine + 8-Amino-7-oxononanoate <-> S-Adenosyl-4-methylthio-2-oxobutanoate + 7,8-Diaminononanoate  (chloroplast)
   Genes: Potri.006G170400 or Potri.018G095601
   Note: Evidence and GPR from Uniprot or BRENDA
2. 7,8-diaminononanoate:carbon-dioxide cyclo-ligase (R03182), EC 6.3.3.3
   Adenosine 5-triphosphate + CO2, carbon dioxide + 7,8-Diaminononanoate -> Adenosine 5-diphosphate + Orthophosphate + 2 H+, proton + Dethiobiotin  (chloroplast)
   Genes: Potri.006G170400 or Potri.018G095601
   Note: Evidence and GPR from Uniprot or BRENDA

Polyketide sugar unit biosynthesis
1. dTDP-4-dehydro-6-deoxy-alpha-D-glucose 3,5-epimerase; (R06514), EC 5.1.3.13
   dTDP-4-oxo-6-deoxy-D-glucose -> dTDP-4-dehydro-beta-L-rhamnose  (chloroplast)
   Genes: Potri.001G112000 or Potri.003G120000 or Potri.018G008800
   Note: Evidence and GPR from Uniprot or BRENDA
2. dTDP-beta-L-rhamnose:NADP+ 4-oxidoreductase; (R02777), EC 1.1.1.133
   NADPH + H+, proton + dTDP-4-dehydro-beta-L-rhamnose -> NADP+ + dTDP-L-rhamnose  (chloroplast)
   Genes: Potri.001G112000 or Potri.003G120000 or Potri.018G008800
   Note: Evidence and GPR from Uniprot or BRENDA

MetaCyc:6-hydroxymethyl-dihydropterin diphosphate biosynthesis I
1. 7,8-dihydroneopterin 3'-triphosphate diphosphohydrolase (R04638), EC 3.6.1.67
   H2O, water + 7,8-Dihydroneopterin 3'-triphosphate -> Diphosphate, Pyrophosphate + 3 H+, proton + Dihydroneopterin phosphate  (chloroplast)
   Genes: Potri.008G114300 or Potri.008G114400 or Potri.010G131700
   Note: Evidence and GPR from Uniprot or BRENDA
2. 7,8-dihydroneopterin glycolaldehyde-lyase [6-(hydroxymethyl)-7,8-dihydropterin-forming] (R03504), EC 4.1.2.25
   7,8-Dihydroneopterin -> 6-(Hydroxymethyl)-7,8-dihydropterin + Glycolaldehyde  (chloroplast)
   Genes: Potri.016G067200
   Note: Evidence and GPR from Uniprot or BRENDA

Steroid hormone biosynthesis
1. estradiol-17beta:NADP+ 17-oxidoreductase (R02353), EC 1.1.1.51, 1.1.1.62
   NADP+ + Estradiol-17beta <-> NADPH + H+, proton + Estrone  (chloroplast)
   Genes: Potri.005G136200 or Potri.019G114100 or Potri.014G185500 or Potri.T049500 or Potri.007G040900 or Potri.019G073200 or Potri.T163600 or Potri.016G048800 or Potri.012G101900 or Potri.013G100200 or Potri.016G048900 or Potri.015G099900 or Potri.015G100101 or Potri.015G100000 or Potri.T163700 or Potri.012G102000
   Note: Evidence and GPR from Uniprot or BRENDA

Anthocyanin biosynthesis
1. UDP-glucose:anthocyanidin 3-O-D-glucosyltransferase (R06535), EC 2.4.1.115
   UDP-Glucose + Cyanidin -> Uridine diphosphate + H+, proton + Cyanidin 3-O-glucoside  (chloroplast)
   Genes: Potri.006G007300 or Potri.016G017400 or Potri.016G017166 or Potri.007G030300 or Potri.007G030200 or Potri.019G090400 or Potri.013G143900 or Potri.018G096000 or Potri.006G007501 or Potri.014G041800 or Potri.007G029800 or Potri.006G179700 or Potri.006G007100 or Potri.013G118700 or Potri.006G007200 or Potri.007G030500 or Potri.006G007700 or Potri.006G171000 or Potri.007G030400 or Potri.014G026300 or Potri.009G133300 or Potri.009G078400
   Note: Evidence and GPR from Uniprot or BRENDA

MetaCyc:anthocyanidin modification (Arabidopsis)
1. UDP-glucose:anthocyanidin 3-O-D-glucosyltransferase (R06535), EC 2.4.1.115
   UDP-Glucose + Cyanidin -> Uridine diphosphate + H+, proton + Cyanidin 3-O-glucoside  (chloroplast)
   Genes: Potri.006G007300 or Potri.016G017400 or Potri.016G017166 or Potri.007G030300 or Potri.007G030200 or Potri.019G090400 or Potri.013G143900 or Potri.018G096000 or Potri.006G007501 or Potri.014G041800 or Potri.007G029800 or Potri.006G179700 or Potri.006G007100 or Potri.013G118700 or Potri.006G007200 or Potri.007G030500 or Potri.006G007700 or Potri.006G171000 or Potri.007G030400 or Potri.014G026300 or Potri.009G133300 or Potri.009G078400
   Note: Evidence and GPR from Uniprot or BRENDA

MetaCyc:allantoin degradation to ureidoglycolate I (urea producing)
1. (S)-allantoin amidohydrolase (R02425), EC 3.5.2.5
   H2O, water + (S)-Allantoin -> Allantoate  (chloroplast)
   Genes: Potri.004G041800 or Potri.011G051100
   Note: Evidence and GPR from Uniprot or BRENDA
2. allantoate amidinohydrolase (R02422), EC 3.5.3.4
   H2O, water + Allantoate -> Urea + (S)-Ureidoglycolate  (chloroplast)
   Note: Evidence and GPR from Uniprot or BRENDA

MetaCyc:GDP-L-fucose biosynthesis I (from GDP-D-mannose)
1. GDP-alpha-D-mannose 4,6-hydro-lyase (GDP-4-dehydro-alpha-D-rhamnose-forming); (R00888), EC 4.2.1.47
   GDP-mannose -> H2O, water + GDP-4-dehydro-6-deoxy-D-mannose  (chloroplast)
   Genes: Potri.005G116200 or Potri.007G013900
   Note: Evidence and GPR from Uniprot or BRENDA

MetaCyc:L-asparagine degradation I
1. L-asparagine amidohydrolase (R00485), EC 3.5.1.1, 3.5.1.38, 3.5.5.4
   H2O, water + L-Asparagine -> Ammonia + Aspartate  (chloroplast)
   Genes: Potri.004G199600 or Potri.006G207700 or Potri.009G161001 or Potri.016G074200 or Potri.002G122900 or Potri.014G080600 or Potri.012G063400 or Potri.014G022900
   Note: Evidence and GPR from Uniprot or BRENDA

MetaCyc:guanine and guanosine salvage III
1. ATP:guanosine 5'-phosphotransferase (R01228), EC 2.7.1.73
   Adenosine 5-triphosphate + H+, proton + Guanosine -> Adenosine 5-diphosphate + GMP  (chloroplast)
   Note: Evidence and GPR from Uniprot or BRENDA

MetaCyc:4-aminobutanoate degradation I
1. succinate-semialdehyde:NAD+ oxidoreductase (R00713), EC 1.2.1.16, 1.2.1.24
   H2O, water + NAD+ + Succinate semialdehyde -> NADH + H+, proton + Succinate  (chloroplast)
   Genes: Potri.016G102000 or Potri.010G174000 or Potri.008G081900
   Note: Evidence and GPR from Uniprot or BRENDA
2. 4-aminobutanoate:2-oxoglutarate aminotransferase (R01648), EC 2.6.1.19
   alpha-Ketoglutarate, 2-Oxoglutarate + H+, proton + 4-Aminobutanoate <-> Glutamate + Succinate semialdehyde  (chloroplast)
   Genes: Potri.016G018500 or Potri.006G020900
   Note: Evidence and GPR from Uniprot or BRENDA

MetaCyc:4-aminobutanoate degradation IV
1. succinate-semialdehyde:NAD+ oxidoreductase (R00713), EC 1.2.1.16, 1.2.1.24
   H2O, water + NAD+ + Succinate semialdehyde -> NADH + H+, proton + Succinate  (chloroplast)
   Genes: Potri.016G102000 or Potri.010G174000 or Potri.008G081900
   Note: Evidence and GPR from Uniprot or BRENDA

MetaCyc:pyruvate fermentation to (S)-lactate
1. (S)-lactate:NAD+ oxidoreductase (R00703), EC 1.1.1.27
   NAD+ + (S)-Lactate <-> NADH + Pyruvate + 2 H+, proton  (chloroplast)
   Genes: Potri.003G111200 or Potri.001G122400
   Note: Evidence and GPR from Uniprot or BRENDA

MetaCyc:S-methyl-5'-thioadenosine degradation I
1. methylthioadenosine methylthioribohydrolase (R01401), EC 3.2.2.16, 3.2.2.9
   H2O, water + 5'-Methylthioadenosine -> Adenine + 5-Methylthio-D-ribose  (chloroplast)
   Genes: Potri.004G167200 or Potri.019G050200
   Note: Evidence and GPR from Uniprot or BRENDA
2. ATP:S5-methyl-5-thio-D-ribose 1-phosphotransferase (R04143), EC 2.7.1.100
   Adenosine 5-triphosphate + H+, proton + 5-Methylthio-D-ribose -> Adenosine 5-diphosphate + S-Methyl-5-thio-D-ribose 1-phosphate  (chloroplast)
   Genes: Potri.009G094800 or Potri.001G299700
   Note: Evidence and GPR from Uniprot or BRENDA

MetaCyc:heme a biosynthesis
1. (2E,6E)-farnesyl-diphosphate:protoheme IX farnesyltranstransferase (R07411), EC 2.5.1.141
   H2O, water + 2 H+, proton + [PR010301] trans_trans-Farnesyl_diphosphate + Heme -> Diphosphate, Pyrophosphate + Heme O  (chloroplast)
   Genes: Potri.002G216100
   Note: Evidence and GPR from Uniprot or BRENDA

Lipopolysaccharide biosynthesis
1. UDP-3-O-[(3R)-3-hydroxymyristoyl]-N-acetylglucosamine amidohydrolase (R04587), EC 3.5.1.108
   H2O, water + UDP-3-O-(3-hydroxytetradecanoyl)-N-acetylglucosamine -> Acetate + H+, proton + UDP-3-O-(3-hydroxytetradecanoyl)-D-glucosamine  (chloroplast)
   Genes: Potri.010G106400 or Potri.T177300
   Note: Evidence and GPR from Uniprot or BRENDA

MetaCyc:fructose 2,6-bisphosphate biosynthesis
1. ATP:D-fructose-6-phosphate 2-phosphotransferase (R13202), EC 2.7.1.105
   Adenosine 5-triphosphate + H+, proton + D-Fructose 6-phosphate -> Adenosine 5-diphosphate + beta-D-Fructose 2,6-bisphosphate  (chloroplast)
   Genes: Potri.014G145900 or Potri.005G037900 or Potri.001G279100 or Potri.009G073800
   Note: Evidence and GPR from Uniprot or BRENDA

MetaCyc:cyanide degradation
1. L-cysteine hydrogen-sulfide-lyase (adding HCN) (R03524), EC 4.4.1.9
   Cysteine + Hydrogen cyanide <-> H+, proton + Hydrosulfide + 3-Cyano-L-alanine  (chloroplast)
   Genes: Potri.002G160800 or Potri.014G086300
   Note: Evidence and GPR from Uniprot or BRENDA

MetaCyc:cyanide detoxification I
1. L-cysteine hydrogen-sulfide-lyase (adding HCN) (R03524), EC 4.4.1.9
   Cysteine + Hydrogen cyanide <-> H+, proton + Hydrosulfide + 3-Cyano-L-alanine  (chloroplast)
   Genes: Potri.002G160800 or Potri.014G086300
   Note: Evidence and GPR from Uniprot or BRENDA
2. L-asparagine hydro-lyase (3-cyanoalanine-forming) (R01267), EC 3.5.5.4, 4.2.1.65
   H2O, water + 3-Cyano-L-alanine -> L-Asparagine  (chloroplast)
   Genes: Potri.004G199600 or Potri.006G207700 or Potri.009G161001 or Potri.016G074200
   Note: Evidence and GPR from Uniprot or BRENDA

MetaCyc:cinnamate esters biosynthesis
1. UDPglucose:trans-cinnamate beta-D-glucosyltransferase (R02256), EC 2.4.1.177
   UDP-Glucose + trans-Cinnamate -> Uridine diphosphate + H+, proton + trans-Cinnamoyl beta-D-glucoside  (chloroplast)
   Genes: Potri.001G303400 or Potri.009G099100 or Potri.001G303801 or Potri.001G303500 or Potri.007G049600 or Potri.009G095500 or Potri.005G008100 or Potri.001G303700 or Potri.001G303000 or Potri.009G098966 or Potri.005G036100 or Potri.009G098400 or Potri.001G303600 or Potri.014G024900 or Potri.001G303200 or Potri.001G302300 or Potri.001G302400 or Potri.009G099032 or Potri.001G303300
   Note: Evidence and GPR from Uniprot or BRENDA

MetaCyc:D-mannose degradation I
1. D-mannose-6-phosphate aldose-ketose-isomerase (R00772), EC 5.3.1.8
   2 H+, proton + D-Mannose 6-phosphate -> D-Fructose 6-phosphate  (chloroplast)
   Genes: Potri.004G099100 or Potri.017G115500
   Note: Evidence and GPR from Uniprot or BRENDA

MetaCyc:mannitol degradation II
1. D-mannose-6-phosphate aldose-ketose-isomerase (R00772), EC 5.3.1.8
   2 H+, proton + D-Mannose 6-phosphate -> D-Fructose 6-phosphate  (chloroplast)
   Genes: Potri.004G099100 or Potri.017G115500
   Note: Evidence and GPR from Uniprot or BRENDA

MetaCyc:coniferin metabolism
1. coniferin beta-D-glucosidase (R02595), EC 3.2.1.126
   H2O, water + Coniferin -> Glucose + Coniferyl alcohol  (chloroplast)
   Note: Evidence and GPR from Uniprot or BRENDA

MetaCyc:glycerol degradation I
1. ATP:glycerol 3-phosphotransferase (R00847), EC 2.7.1.30
   Adenosine 5-triphosphate + Glycerol <-> Adenosine 5-diphosphate + H+, proton + sn-Glycerol 3-phosphate  (chloroplast)
   Genes: Potri.009G122300 or Potri.003G030900
   Note: Evidence and GPR from Uniprot or BRENDA

MetaCyc:UDP-beta-L-rhamnose biosynthesis
1. UDP-glucose 4,6-hydro-lyase (UDP-4-dehydro-6-deoxy-D-glucose-forming) (R00293), EC 4.2.1.76
   UDP-Glucose + 2 H+, proton -> H2O, water + UDP-4-dehydro-6-deoxy-D-glucose  (chloroplast)
   Genes: Potri.001G383500 or Potri.011G103700 or Potri.006G272700
   Note: Evidence and GPR from Uniprot or BRENDA

MetaCyc:L-serine biosynthesis II
1. L-serine:pyruvate aminotransferase (R00585), EC 2.6.1.51
   Pyruvate + Serine + H+, proton <-> L-Alanine + Hydroxypyruvate  (chloroplast)
   Genes: Potri.001G253300 or Potri.009G047700
   Note: Evidence and GPR from Uniprot or BRENDA

MetaCyc:UDP-alpha-D-glucuronate biosynthesis (from myo-inositol)
1. ATP:D-glucuronate 1-phosphotransferase (R01476), EC 2.7.1.43
   Adenosine 5-triphosphate + H+, proton + D-Glucuronate -> Adenosine 5-diphosphate + D-Glucuronate 1-phosphate  (chloroplast)
   Genes: Potri.001G343400
   Note: Evidence and GPR from Uniprot or BRENDA

MetaCyc:trehalose biosynthesis I
1. UDP-glucose:D-glucose-6-phosphate 1-alpha-D-glucosyltransferase (R00836), EC 2.4.1.15
   UDP-Glucose + D-Glucose 6-phosphate -> Uridine diphosphate + H+, proton + alpha,alpha'-Trehalose 6-phosphate  (chloroplast)
   Genes: Potri.001G139500 or Potri.006G175500 or Potri.015G074000 or Potri.010G104500 or Potri.018G097700 or Potri.008G136500 or Potri.012G078500 or Potri.011G070900 or Potri.003G094500 or Potri.004G061500 or Potri.001G383600 or Potri.011G103900 or Potri.004G064600
   Note: Evidence and GPR from Uniprot or BRENDA

MetaCyc:glycine biosynthesis
1. L-threonine acetaldehyde-lyase (glycine-forming) (R00751), EC 4.1.2.48, 4.1.2.5
   L-Threonine <-> Glycine + Acetaldehyde  (chloroplast)
   Genes: Potri.013G046400 or Potri.019G018500
   Note: Evidence and GPR from Uniprot or BRENDA

MetaCyc:UDP-alpha-D-glucuronate biosynthesis (from UDP-glucose)
1. UDP-glucose:NAD+ 6-oxidoreductase (R00286), EC 1.1.1.22
   H2O, water + 2 NAD+ + UDP-Glucose -> 2 NADH + UDP-glucuronate  (chloroplast)
   Genes: Potri.008G094300 or Potri.010G159800 or Potri.017G092000 or Potri.004G118600
   Note: Evidence and GPR from Uniprot or BRENDA

MetaCyc:L-methionine degradation I (to L-homocysteine)
1. S-adenosyl-L-homocysteine hydrolase (R00192), EC 3.13.2.1
   H2O, water + Adenosylhomocysteine -> Homocysteine + Adenosine  (chloroplast)
   Genes: Potri.001G320500 or Potri.017G059400
   Note: Evidence and GPR from Uniprot or BRENDA

MetaCyc:sphingolipid biosynthesis (plants)
1. ATP:sphinganine 1-phosphotransferase (R02976), EC 2.7.1.91
   Adenosine 5-triphosphate + H+, proton + Sphinganine -> Adenosine 5-diphosphate + Sphinganine 1-phosphate  (chloroplast)
   Genes: Potri.010G255600 or Potri.011G043500 or Potri.008G002100
   Note: Evidence and GPR from Uniprot or BRENDA

Sphingolipid metabolism
1. ATP:sphinganine 1-phosphotransferase (R02976), EC 2.7.1.91
   Adenosine 5-triphosphate + H+, proton + Sphinganine -> Adenosine 5-diphosphate + Sphinganine 1-phosphate  (chloroplast)
   Genes: Potri.010G255600 or Potri.011G043500 or Potri.008G002100
   Note: Evidence and GPR from Uniprot or BRENDA
2. sphinganine-1-phosphate pamlmitaldehyde-lyase (R02464), EC 4.1.2.27
   Sphinganine 1-phosphate -> Hexadecanal + Ethanolamine phosphate  (chloroplast)
   Genes: Potri.003G168801 or Potri.001G059000
   Note: Evidence and GPR from Uniprot or BRENDA